A KEGG organism pathway
Organism: Lentilactobacillus buchneri NRRL B-30929 (Prokaryotes > Bacteria > Bacilli > Lentilactobacillus) (part 2 of 5)
Derived from the reference map by orthology, which does not show that the pathway is active here.

[Reaction sequence 10]
3. N-Acetyl-L-glutamate 5-phosphate <=> N-Acetyl-L-glutamate 5-semialdehyde. N-Acetyl-L-glutamate 5-semialdehyde + Orthophosphate + NADP+ <=> N-Acetyl-L-glutamate 5-phosphate + NADPH + H+ (R03443, EC 1.2.1.38). Catalysed by N-acetyl-gamma-glutamyl-phosphate reductase: Lbuc_1772.
4. N-Acetyl-L-glutamate 5-semialdehyde <=> N-Acetylornithine. N-Acetylornithine + 2-Oxoglutarate <=> N-Acetyl-L-glutamate 5-semialdehyde + L-Glutamate (R02283, EC 2.6.1.11). Catalysed by acetylornithine/N-succinyldiaminopimelate aminotransferase: Lbuc_1769.
5. N-Acetylornithine <=> L-Ornithine. N-Acetylornithine + L-Glutamate <=> L-Ornithine + N-Acetyl-L-glutamate (R02282, EC 2.3.1.35). Catalysed by glutamate N-acetyltransferase / amino-acid N-acetyltransferase: Lbuc_1771.

[Reaction sequence 11]
1. D-Glucuronate <=> D-Fructuronate (R01482, EC 5.3.1.12). Catalysed by glucuronate isomerase: Lbuc_2108.
2. D-Fructuronate <=> D-Mannonate. D-Mannonate + NAD+ <=> D-Fructuronate + NADH + H+ (R02454, EC 1.1.1.57). Catalysed by fructuronate reductase: Lbuc_2109.
3. D-Mannonate <=> 2-Dehydro-3-deoxy-D-gluconate. D-Mannonate <=> 2-Dehydro-3-deoxy-D-gluconate + H2O (R05606, EC 4.2.1.8). Catalysed by mannonate dehydratase: Lbuc_0644.
4. 2-Dehydro-3-deoxy-D-gluconate <=> 2-Dehydro-3-deoxy-6-phospho-D-gluconate. ATP + 2-Dehydro-3-deoxy-D-gluconate <=> ADP + 2-Dehydro-3-deoxy-6-phospho-D-gluconate (R01541, EC 2.7.1.45). Catalysed by 2-dehydro-3-deoxygluconokinase: Lbuc_0080, Lbuc_0645.
5. 2-Dehydro-3-deoxy-6-phospho-D-gluconate <=> Pyruvate + D-Glyceraldehyde 3-phosphate. 2-Dehydro-3-deoxy-6-phospho-D-gluconate <=> D-Glyceraldehyde 3-phosphate + Pyruvate (R05605, EC 4.1.2.14). Catalysed by 2-dehydro-3-deoxyphosphogluconate aldolase / (4S)-4-hydroxy-2-oxoglutarate aldolase: Lbuc_0081.

[Reaction sequence 12]
1. beta-D-Glucose 6-phosphate <=> D-Glucono-1,5-lactone 6-phosphate. beta-D-Glucose 6-phosphate + NADP+ <=> D-Glucono-1,5-lactone 6-phosphate + NADPH + H+ (R02736, EC 1.1.1.363, 1.1.1.49). Catalysed by glucose-6-phosphate 1-dehydrogenase: Lbuc_2156. Alternatively: beta-D-Glucose 6-phosphate + NAD+ <=> D-Glucono-1,5-lactone 6-phosphate + NADH + H+ (R10907, EC 1.1.1.363). Catalysed by glucose-6-phosphate 1-dehydrogenase: Lbuc_2156.
2. D-Glucono-1,5-lactone 6-phosphate <=> 6-Phospho-D-gluconate. D-Glucono-1,5-lactone 6-phosphate + H2O <=> 6-Phospho-D-gluconate (R02035, EC 3.1.1.31). Catalysed by 6-phosphogluconolactonase: Lbuc_1995.
3. 6-Phospho-D-gluconate <=> D-Ribulose 5-phosphate. 6-Phospho-D-gluconate + NADP+ <=> D-Ribulose 5-phosphate + CO2 + NADPH + H+ (R01528, EC 1.1.1.44). Catalysed by 6-phosphogluconate dehydrogenase: Lbuc_2117, Lbuc_2157. Alternatively: 6-Phospho-D-gluconate + NAD+ <=> D-Ribulose 5-phosphate + CO2 + NADH + H+ (R10221, EC 1.1.1.343). Catalysed by 6-phosphogluconate dehydrogenase: Lbuc_2117, Lbuc_2157.

[Reaction sequence 13]
1. Pantothenate <=> D-4'-Phosphopantothenate. ATP + Pantothenate <=> ADP + D-4'-Phosphopantothenate (R03018, EC 2.7.1.33). Catalysed by type I pantothenate kinase: Lbuc_1812.
2. D-4'-Phosphopantothenate <=> (R)-4'-Phosphopantothenoyl-L-cysteine. CTP + D-4'-Phosphopantothenate + L-Cysteine <=> CMP + Diphosphate + (R)-4'-Phosphopantothenoyl-L-cysteine (R04231, EC 6.3.2.5). Catalysed by phosphopantothenoylcysteine decarboxylase / phosphopantothenate---cysteine ligase: Lbuc_1138.
3. (R)-4'-Phosphopantothenoyl-L-cysteine <=> Pantetheine 4'-phosphate. (R)-4'-Phosphopantothenoyl-L-cysteine <=> Pantetheine 4'-phosphate + CO2 (R03269, EC 4.1.1.36). Catalysed by phosphopantothenoylcysteine decarboxylase / phosphopantothenate---cysteine ligase: Lbuc_1138.
4. Pantetheine 4'-phosphate <=> Dephospho-CoA. ATP + Pantetheine 4'-phosphate <=> Diphosphate + Dephospho-CoA (R03035, EC 2.7.7.3). Catalysed by pantetheine-phosphate adenylyltransferase: Lbuc_0746.
5. Dephospho-CoA <=> CoA. ATP + Dephospho-CoA <=> ADP + CoA (R00130, EC 2.7.1.24). Catalysed by dephospho-CoA kinase: Lbuc_1215.

[Reaction sequence 14]
1. Tetrahydrofolate <=> 5,10-Methylenetetrahydrofolate. 5,10-Methylenetetrahydrofolate + Glycine + H2O <=> Tetrahydrofolate + L-Serine (R00945, EC 2.1.2.1). Catalysed by glycine hydroxymethyltransferase: Lbuc_0858.
2. 5,10-Methylenetetrahydrofolate <=> 5,10-Methenyltetrahydrofolate. 5,10-Methylenetetrahydrofolate + NADP+ <=> 5,10-Methenyltetrahydrofolate + NADPH (R01220, EC 1.5.1.5). Catalysed by methylenetetrahydrofolate dehydrogenase (NADP+) / methenyltetrahydrofolate cyclohydrolase: Lbuc_1148.
3. 5,10-Methenyltetrahydrofolate <=> 10-Formyltetrahydrofolate. 5,10-Methenyltetrahydrofolate + H2O <=> 10-Formyltetrahydrofolate + H+ (R01655, EC 3.5.4.9). Catalysed by methylenetetrahydrofolate dehydrogenase (NADP+) / methenyltetrahydrofolate cyclohydrolase: Lbuc_1148.
4. 10-Formyltetrahydrofolate <=> Tetrahydrofolate. Tetrahydrofolate + Formate + ATP <=> ADP + Orthophosphate + 10-Formyltetrahydrofolate (R00943, EC 6.3.4.3). Catalysed by formate--tetrahydrofolate ligase: Lbuc_1082.

[Reaction sequence 15]
1. D-Galactose <=> alpha-D-Galactose (R10619, EC 5.1.3.3). Catalysed by aldose 1-epimerase: Lbuc_2103.
2. alpha-D-Galactose <=> alpha-D-Galactose 1-phosphate. ATP + alpha-D-Galactose <=> ADP + alpha-D-Galactose 1-phosphate (R01092, EC 2.7.1.6). Catalysed by galactokinase: Lbuc_1385.
3. alpha-D-Galactose 1-phosphate + UDP-glucose <=> UDP-alpha-D-galactose + D-Glucose 1-phosphate. UDP-glucose + alpha-D-Galactose 1-phosphate <=> D-Glucose 1-phosphate + UDP-alpha-D-galactose (R00955, EC 2.7.7.12). Catalysed by UDPglucose--hexose-1-phosphate uridylyltransferase: Lbuc_1383.
4. UDP-alpha-D-galactose <=> UDP-glucose. UDP-glucose <=> UDP-alpha-D-galactose (R00291, EC 5.1.3.2). Catalysed by UDP-glucose 4-epimerase: Lbuc_1384, Lbuc_2420.

[Reaction sequence 16 (genes listed for only part of it)]
1. Acetyl-CoA <=> Malonyl-CoA. ATP + Acetyl-CoA + HCO3- <=> ADP + Orthophosphate + Malonyl-CoA (R00742, EC 6.4.1.2). Catalysed by acetyl-CoA carboxylase, biotin carboxylase subunit: Lbuc_1664; acetyl-CoA carboxylase carboxyl transferase subunit alpha: Lbuc_1662; acetyl-CoA carboxylase carboxyl transferase subunit beta: Lbuc_1663; acetyl-CoA carboxylase biotin carboxyl carrier protein: Lbuc_1666.
2. Malonyl-CoA <=> Malonyl-[acyl-carrier protein]. Malonyl-CoA + Acyl-carrier protein <=> CoA + Malonyl-[acyl-carrier protein] (R01626, EC 2.3.1.39). Catalysed by [acyl-carrier-protein] S-malonyltransferase: Lbuc_1669.
3. From the substrate of step 1: Acetyl-CoA <=> Acetyl-[acyl-carrier protein]. Reaction R01624. No gene is listed for this step.
4. Acetyl-[acyl-carrier protein] + Malonyl-[acyl-carrier protein] <=> Acetoacetyl-[acp]. Reaction R04355 (Lbuc_1667), as in step 1 of reaction sequence 1.
- Alternative to steps 3-4: Acetyl-CoA + Malonyl-[acyl-carrier protein] <=> Acetoacetyl-[acp]. Acetyl-CoA + Malonyl-[acyl-carrier protein] <=> Acetoacetyl-[acp] + CoA + CO2 (R10707, EC 2.3.1.180). Catalysed by 3-oxoacyl-[acyl-carrier-protein] synthase III: Lbuc_1671.

[Reaction sequence 17]
1. 5-(2-Hydroxyethyl)-4-methylthiazole <=> 4-Methyl-5-(2-phosphooxyethyl)thiazole. ATP + 5-(2-Hydroxyethyl)-4-methylthiazole <=> ADP + 4-Methyl-5-(2-phosphooxyethyl)thiazole (R04448, EC 2.7.1.50). Catalysed by hydroxyethylthiazole kinase: Lbuc_0525.
2. New starting compound: 4-Amino-5-hydroxymethyl-2-methylpyrimidine <=> 4-Amino-2-methyl-5-(phosphooxymethyl)pyrimidine. ATP + 4-Amino-5-hydroxymethyl-2-methylpyrimidine <=> ADP + 4-Amino-2-methyl-5-(phosphooxymethyl)pyrimidine (R03471, EC 2.7.1.49). Catalysed by hydroxymethylpyrimidine/phosphomethylpyrimidine kinase: Lbuc_0526, Lbuc_2042.
3. 4-Amino-2-methyl-5-(phosphooxymethyl)pyrimidine <=> 4-Amino-5-hydroxymethyl-2-methylpyrimidine diphosphate. ATP + 4-Amino-2-methyl-5-(phosphooxymethyl)pyrimidine <=> ADP + 4-Amino-5-hydroxymethyl-2-methylpyrimidine diphosphate (R04509, EC 2.7.4.7). Catalysed by hydroxymethylpyrimidine/phosphomethylpyrimidine kinase: Lbuc_0526, Lbuc_2042.
4. 4-Amino-5-hydroxymethyl-2-methylpyrimidine diphosphate + 4-Methyl-5-(2-phosphooxyethyl)thiazole <=> Thiamin monophosphate. 4-Amino-5-hydroxymethyl-2-methylpyrimidine diphosphate + 4-Methyl-5-(2-phosphooxyethyl)thiazole <=> Diphosphate + Thiamin monophosphate (R03223, EC 2.5.1.3). Catalysed by thiamine-phosphate pyrophosphorylase: Lbuc_0527, Lbuc_2166.

[Reaction sequence 18]
1. Dimethylallyl diphosphate + Isopentenyl diphosphate <=> Geranyl diphosphate. Dimethylallyl diphosphate + Isopentenyl diphosphate <=> Diphosphate + Geranyl diphosphate (R01658, EC 2.5.1.1). Catalysed by geranylgeranyl diphosphate synthase, type II: Lbuc_1145.
2. Geranyl diphosphate + Isopentenyl diphosphate <=> trans,trans-Farnesyl diphosphate. Geranyl diphosphate + Isopentenyl diphosphate <=> Diphosphate + trans,trans-Farnesyl diphosphate (R02003, EC 2.5.1.10). Catalysed by geranylgeranyl diphosphate synthase, type II: Lbuc_1145.
3. trans,trans-Farnesyl diphosphate + Isopentenyl diphosphate <=> Geranylgeranyl diphosphate. trans,trans-Farnesyl diphosphate + Isopentenyl diphosphate <=> Diphosphate + Geranylgeranyl diphosphate (R02061, EC 2.5.1.29). Catalysed by geranylgeranyl diphosphate synthase, type II: Lbuc_1145.

[Reaction sequence 19]
1. L-Glutamate <=> L-Glutamyl 5-phosphate. ATP + L-Glutamate <=> ADP + L-Glutamyl 5-phosphate (R00239, EC 2.7.2.11). Catalysed by glutamate 5-kinase: Lbuc_1999.
2. L-Glutamyl 5-phosphate <=> L-Glutamate 5-semialdehyde. L-Glutamate 5-semialdehyde + Orthophosphate + NADP+ <=> L-Glutamyl 5-phosphate + NADPH + H+ (R03313, EC 1.2.1.41). Catalysed by glutamate-5-semialdehyde dehydrogenase: Lbuc_2000.
3. L-Glutamate 5-semialdehyde <=> (S)-1-Pyrroline-5-carboxylate. L-Glutamate 5-semialdehyde <=> (S)-1-Pyrroline-5-carboxylate + H2O (R03314). Non-enzymatic.
4. (S)-1-Pyrroline-5-carboxylate <=> L-Proline. L-Proline + NADP+ <=> (S)-1-Pyrroline-5-carboxylate + NADPH + H+ (R01251, EC 1.5.1.2). Catalysed by pyrroline-5-carboxylate reductase: Lbuc_1499.

[Reaction sequence 20]
1. alpha-D-Glucose <=> alpha-D-Glucose 6-phosphate. ATP + alpha-D-Glucose <=> ADP + alpha-D-Glucose 6-phosphate (R01786, EC 2.7.1.2). Catalysed by glucokinase: Lbuc_1165, Lbuc_2021.
2. alpha-D-Glucose 6-phosphate <=> D-Glucose 1-phosphate. D-Glucose 1-phosphate <=> alpha-D-Glucose 6-phosphate (R00959, EC 5.4.2.2). Catalysed by phosphoglucomutase: Lbuc_2078.
3. D-Glucose 1-phosphate <=> UDP-glucose. UTP + D-Glucose 1-phosphate <=> Diphosphate + UDP-glucose (R00289, EC 2.7.7.9). Catalysed by UTP--glucose-1-phosphate uridylyltransferase: Lbuc_1332.

[Reaction sequence 21]
1. Carbamoyl phosphate + L-Ornithine <=> L-Citrulline. Carbamoyl phosphate + L-Ornithine <=> Orthophosphate + L-Citrulline (R01398, EC 2.1.3.3). Catalysed by ornithine carbamoyltransferase: Lbuc_0466.
2. L-Citrulline + L-Aspartate <=> N-(L-Arginino)succinate. ATP + L-Citrulline + L-Aspartate <=> AMP + Diphosphate + N-(L-Arginino)succinate (R01954, EC 6.3.4.5). Catalysed by argininosuccinate synthase: Lbuc_0763.
3. N-(L-Arginino)succinate <=> L-Arginine + Fumarate. N-(L-Arginino)succinate <=> Fumarate + L-Arginine (R01086, EC 4.3.2.1). Catalysed by argininosuccinate lyase: Lbuc_0764.

[Reaction sequence 22]
1. Acetyl-CoA <=> Acetyl phosphate. Acetyl-CoA + Orthophosphate <=> CoA + Acetyl phosphate (R00230, EC 2.3.1.8). Catalysed by phosphate acetyltransferase: Lbuc_1307.
2. Acetyl phosphate <=> Acetate. ATP + Acetate <=> ADP + Acetyl phosphate (R00315, EC 2.7.2.1). Catalysed by acetate kinase: Lbuc_0952, Lbuc_2105.

[Reaction sequence 23 (genes listed for only part of it)]
1. L-Aspartate <=> 4-Phospho-L-aspartate. Reaction R00480 (Lbuc_1989, Lbuc_2304), as in step 1 of reaction sequence 5.
2. 4-Phospho-L-aspartate <=> L-Aspartate 4-semialdehyde. Reaction R02291 (Lbuc_1982), as in step 2 of reaction sequence 5.
3. L-Aspartate 4-semialdehyde <=> (2S,4S)-4-Hydroxy-2,3,4,5-tetrahydrodipicolinate. Reaction R10147 (Lbuc_1985), as in step 3 of reaction sequence 5.
4. (2S,4S)-4-Hydroxy-2,3,4,5-tetrahydrodipicolinate <=> 2,3,4,5-Tetrahydrodipicolinate. Reaction R04198 (Lbuc_1984), as in step 4 of reaction sequence 5. Alternatively: Reaction R04199 (Lbuc_1984), as in step 4 of reaction sequence 5.
5. 2,3,4,5-Tetrahydrodipicolinate <=> N-Succinyl-2-L-amino-6-oxoheptanedioate. Reaction R04365. No gene is listed for this step.
6. N-Succinyl-2-L-amino-6-oxoheptanedioate <=> N-Succinyl-LL-2,6-diaminoheptanedioate. N-Succinyl-LL-2,6-diaminoheptanedioate + 2-Oxoglutarate <=> N-Succinyl-2-L-amino-6-oxoheptanedioate + L-Glutamate (R04475, EC 2.6.1.17). Catalysed by acetylornithine/N-succinyldiaminopimelate aminotransferase: Lbuc_1769.
7. N-Succinyl-LL-2,6-diaminoheptanedioate <=> LL-2,6-Diaminoheptanedioate. N-Succinyl-LL-2,6-diaminoheptanedioate + H2O <=> Succinate + LL-2,6-Diaminoheptanedioate (R02734, EC 3.5.1.18). Catalysed by succinyl-diaminopimelate desuccinylase: Lbuc_1886, Lbuc_1929.
8. LL-2,6-Diaminoheptanedioate <=> meso-2,6-Diaminoheptanedioate. Reaction R02735 (Lbuc_1990), as in step 8 of reaction sequence 5.
9. meso-2,6-Diaminoheptanedioate <=> L-Lysine. Reaction R00451 (Lbuc_1988), as in step 9 of reaction sequence 5.

[Reaction sequence 24 (genes listed for only part of it)]
1. beta-D-Glucose 6-phosphate <=> D-Glucono-1,5-lactone 6-phosphate. Reaction R02736 (Lbuc_2156), as in step 1 of reaction sequence 12. Alternatively: Reaction R10907 (Lbuc_2156), as in step 1 of reaction sequence 12.
2. D-Glucono-1,5-lactone 6-phosphate <=> 6-Phospho-D-gluconate. Reaction R02035 (Lbuc_1995), as in step 2 of reaction sequence 12.
3. 6-Phospho-D-gluconate <=> D-Ribulose 5-phosphate. Reaction R01528 (Lbuc_2117, Lbuc_2157), as in step 3 of reaction sequence 12. Alternatively: Reaction R10221 (Lbuc_2117, Lbuc_2157), as in step 3 of reaction sequence 12.
4. D-Ribulose 5-phosphate <=> D-Xylulose 5-phosphate (R01529, EC 5.1.3.1). Catalysed by ribulose-phosphate 3-epimerase: Lbuc_1131.
5. From the product of step 3: D-Ribulose 5-phosphate <=> D-Ribose 5-phosphate. Reaction R01056. No gene is listed for this step.
6. D-Ribose 5-phosphate + D-Xylulose 5-phosphate <=> Sedoheptulose 7-phosphate + D-Glyceraldehyde 3-phosphate. Reaction R01641. No gene is listed for this step.
7. Sedoheptulose 7-phosphate + D-Glyceraldehyde 3-phosphate <=> D-Erythrose 4-phosphate + D-Fructose 6-phosphate. Reaction R08575. No gene is listed for this step.
8. D-Erythrose 4-phosphate + D-Xylulose 5-phosphate <=> D-Fructose 6-phosphate + D-Glyceraldehyde 3-phosphate. Reaction R01067. No gene is listed for this step.
9. D-Fructose 6-phosphate <=> alpha-D-Glucose 6-phosphate. alpha-D-Glucose 6-phosphate <=> D-Fructose 6-phosphate (R13199, EC 5.3.1.9). Catalysed by glucose-6-phosphate isomerase: Lbuc_2238.
10. alpha-D-Glucose 6-phosphate <=> beta-D-Glucose 6-phosphate (R02739, EC 5.3.1.9). Catalysed by glucose-6-phosphate isomerase: Lbuc_2238.

[Reaction sequence 25 (genes listed for only part of it)]
1. Malonyl-[acyl-carrier protein] <=> Malonyl-[acp] methyl ester. Reaction R09543. No gene is listed for this step.
2. Malonyl-[acp] methyl ester <=> 3-Ketoglutaryl-[acp] methyl ester. Malonyl-[acp] methyl ester + Malonyl-[acyl-carrier protein] <=> 3-Ketoglutaryl-[acp] methyl ester + CO2 + Acyl-carrier protein (R10115, EC 2.3.1.179). Catalysed by 3-oxoacyl-[acyl-carrier-protein] synthase II: Lbuc_1667.
3. 3-Ketoglutaryl-[acp] methyl ester <=> 3-Hydroxyglutaryl-[acp] methyl ester. 3-Ketoglutaryl-[acp] methyl ester + NADPH + H+ <=> 3-Hydroxyglutaryl-[acp] methyl ester + NADP+ (R10116, EC 1.1.1.100). Catalysed by 3-oxoacyl-[acyl-carrier protein] reductase: Lbuc_1668.
4. 3-Hydroxyglutaryl-[acp] methyl ester <=> Enoylglutaryl-[acp] methyl ester. 3-Hydroxyglutaryl-[acp] methyl ester <=> Enoylglutaryl-[acp] methyl ester + H2O (R10117, EC 4.2.1.59). Catalysed by 3-hydroxyacyl-[acyl-carrier-protein] dehydratase: Lbuc_1665, Lbuc_1673.
5. Enoylglutaryl-[acp] methyl ester <=> Glutaryl-[acp] methyl ester. Enoylglutaryl-[acp] methyl ester + NADPH + H+ <=> Glutaryl-[acp] methyl ester + NADP+ (R10118, EC 1.3.1.10). Catalysed by enoyl-[acyl-carrier protein] reductase I: Lbuc_1661.
6. Glutaryl-[acp] methyl ester <=> 3-Ketopimeloyl-[acp] methyl ester. Glutaryl-[acp] methyl ester + Malonyl-[acyl-carrier protein] <=> 3-Ketopimeloyl-[acp] methyl ester + CO2 + Acyl-carrier protein (R10119, EC 2.3.1.179). Catalysed by 3-oxoacyl-[acyl-carrier-protein] synthase II: Lbuc_1667.
7. 3-Ketopimeloyl-[acp] methyl ester <=> 3-Hydroxypimeloyl-[acp] methyl ester. 3-Ketopimeloyl-[acp] methyl ester + NADPH + H+ <=> 3-Hydroxypimeloyl-[acp] methyl ester + NADP+ (R10120, EC 1.1.1.100). Catalysed by 3-oxoacyl-[acyl-carrier protein] reductase: Lbuc_1668.
8. 3-Hydroxypimeloyl-[acp] methyl ester <=> Enoylpimeloyl-[acp] methyl ester. 3-Hydroxypimeloyl-[acp] methyl ester <=> Enoylpimeloyl-[acp] methyl ester + H2O (R10121, EC 4.2.1.59). Catalysed by 3-hydroxyacyl-[acyl-carrier-protein] dehydratase: Lbuc_1665, Lbuc_1673.
9. Enoylpimeloyl-[acp] methyl ester <=> Pimeloyl-[acyl-carrier protein] methyl ester. Enoylpimeloyl-[acp] methyl ester + NADPH + H+ <=> Pimeloyl-[acyl-carrier protein] methyl ester + NADP+ (R10122, EC 1.3.1.10). Catalysed by enoyl-[acyl-carrier protein] reductase I: Lbuc_1661.
10. Pimeloyl-[acyl-carrier protein] methyl ester <=> Pimeloyl-[acyl-carrier protein]. Reaction R09725. No gene is listed for this step.

[Reaction sequence 26 (genes listed for only part of it)]
1. Phosphoenolpyruvate + D-Erythrose 4-phosphate <=> 2-Dehydro-3-deoxy-D-arabino-heptonate 7-phosphate. Phosphoenolpyruvate + D-Erythrose 4-phosphate + H2O <=> 2-Dehydro-3-deoxy-D-arabino-heptonate 7-phosphate + Orthophosphate (R01826, EC 2.5.1.54). Catalysed by 3-deoxy-7-phosphoheptulonate synthase: Lbuc_2344.
2. 2-Dehydro-3-deoxy-D-arabino-heptonate 7-phosphate <=> 3-Dehydroquinate. 2-Dehydro-3-deoxy-D-arabino-heptonate 7-phosphate <=> 3-Dehydroquinate + Orthophosphate (R03083, EC 4.2.3.4). Catalysed by 3-dehydroquinate synthase: Lbuc_2343.
3. 3-Dehydroquinate <=> 3-Dehydroshikimate. 3-Dehydroquinate <=> 3-Dehydroshikimate + H2O (R03084, EC 4.2.1.10). Catalysed by 3-dehydroquinate dehydratase I: Lbuc_0236.
4. 3-Dehydroshikimate <=> Shikimate. Reaction R02413. No gene is listed for this step.
5. Shikimate <=> Shikimate 3-phosphate. ATP + Shikimate <=> ADP + Shikimate 3-phosphate (R02412, EC 2.7.1.71). Catalysed by shikimate kinase: Lbuc_0244.
6. Shikimate 3-phosphate <=> 5-O-(1-Carboxyvinyl)-3-phosphoshikimate. Phosphoenolpyruvate + Shikimate 3-phosphate <=> Orthophosphate + 5-O-(1-Carboxyvinyl)-3-phosphoshikimate (R03460, EC 2.5.1.19). Catalysed by 3-phosphoshikimate 1-carboxyvinyltransferase: Lbuc_0242.
7. 5-O-(1-Carboxyvinyl)-3-phosphoshikimate <=> Chorismate. 5-O-(1-Carboxyvinyl)-3-phosphoshikimate <=> Chorismate + Orthophosphate (R01714, EC 4.2.3.5). Catalysed by chorismate synthase: Lbuc_0241.

[Reaction sequence 27]
1. L-Glutamine <=> Carbamoyl phosphate. 2 ATP + L-Glutamine + HCO3- + H2O <=> 2 ADP + Orthophosphate + L-Glutamate + Carbamoyl phosphate (R00575, EC 6.3.5.5). Catalysed by carbamoyl-phosphate synthase large subunit: Lbuc_0269, Lbuc_1087; carbamoyl-phosphate synthase small subunit: Lbuc_0270, Lbuc_1086.
2. Carbamoyl phosphate <=> N-Carbamoyl-L-aspartate. Carbamoyl phosphate + L-Aspartate <=> Orthophosphate + N-Carbamoyl-L-aspartate (R01397, EC 2.1.3.2). Catalysed by aspartate carbamoyltransferase catalytic subunit: Lbuc_0271.
3. N-Carbamoyl-L-aspartate <=> (S)-Dihydroorotate. (S)-Dihydroorotate + H2O <=> N-Carbamoyl-L-aspartate (R01993, EC 3.5.2.3). Catalysed by dihydroorotase: Lbuc_0272.
4. (S)-Dihydroorotate <=> Orotate. (S)-Dihydroorotate + Fumarate <=> Orotate + Succinate (R01867, EC 1.3.98.1). Catalysed by dihydroorotate dehydrogenase (fumarate): Lbuc_0385.
5. Orotate + 5-Phospho-alpha-D-ribose 1-diphosphate <=> Orotidine 5'-phosphate. Orotidine 5'-phosphate + Diphosphate <=> Orotate + 5-Phospho-alpha-D-ribose 1-diphosphate (R01870, EC 2.4.2.10). Catalysed by orotate phosphoribosyltransferase: Lbuc_0384.
6. Orotidine 5'-phosphate <=> UMP. Orotidine 5'-phosphate <=> UMP + CO2 (R00965, EC 4.1.1.23). Catalysed by orotidine-5'-phosphate decarboxylase: Lbuc_0383.

[Reaction sequence 28 (genes listed for only part of it)]
1. Acetyl-CoA <=> Acetoacetyl-CoA. 2 Acetyl-CoA <=> CoA + Acetoacetyl-CoA (R00238, EC 2.3.1.9). Catalysed by acetyl-CoA C-acetyltransferase: Lbuc_2067, Lbuc_2177.
2. Acetoacetyl-CoA + Acetyl-CoA <=> (S)-3-Hydroxy-3-methylglutaryl-CoA. (S)-3-Hydroxy-3-methylglutaryl-CoA + CoA <=> Acetyl-CoA + H2O + Acetoacetyl-CoA (R01978, EC 2.3.3.10). Catalysed by hydroxymethylglutaryl-CoA synthase: Lbuc_0961.
3. (S)-3-Hydroxy-3-methylglutaryl-CoA <=> (R)-Mevalonate. Reaction R02082. No gene is listed for this step.
4. (R)-Mevalonate <=> (R)-5-Phosphomevalonate. ATP + (R)-Mevalonate <=> ADP + (R)-5-Phosphomevalonate (R02245, EC 2.7.1.36). Catalysed by mevalonate kinase: Lbuc_1068.
5. (R)-5-Phosphomevalonate <=> (R)-5-Diphosphomevalonate. ATP + (R)-5-Phosphomevalonate <=> ADP + (R)-5-Diphosphomevalonate (R03245, EC 2.7.4.2). Catalysed by phosphomevalonate kinase: Lbuc_1066.
6. (R)-5-Diphosphomevalonate <=> Isopentenyl diphosphate. ATP + (R)-5-Diphosphomevalonate <=> ADP + Orthophosphate + Isopentenyl diphosphate + CO2 (R01121, EC 4.1.1.33). Catalysed by diphosphomevalonate decarboxylase: Lbuc_1067.
7. Isopentenyl diphosphate <=> Dimethylallyl diphosphate (R01123, EC 5.3.3.2). Catalysed by isopentenyl-diphosphate Delta-isomerase: Lbuc_1065.

[Reaction sequence 29 (genes listed for only part of it)]
1. Sulfur-carrier protein <=> Adenylyl-[sulfur-carrier protein]. Sulfur-carrier protein + ATP <=> Adenylyl-[sulfur-carrier protein] + Diphosphate (R07459, EC 2.7.7.73). Catalysed by sulfur carrier protein ThiS adenylyltransferase: Lbuc_2168.
2. Adenylyl-[sulfur-carrier protein] <=> Thiocarboxy-[sulfur-carrier protein]. [Enzyme]-S-sulfanylcysteine + Adenylyl-[sulfur-carrier protein] + Reduced acceptor <=> AMP + Thiocarboxy-[sulfur-carrier protein] + [Enzyme]-cysteine + Acceptor (R07461, EC 2.8.1.4). Catalysed by tRNA uracil 4-sulfurtransferase: Lbuc_0895.
3. New starting compound: L-Tyrosine <=> Iminoglycine. Reaction R10246. No gene is listed for this step.
4. 1-Deoxy-D-xylulose 5-phosphate + Iminoglycine + Thiocarboxy-[sulfur-carrier protein] <=> 2-[(2R,5Z)-2-Carboxy-4-methylthiazol-5(2H)-ylidene]ethyl phosphate. 1-Deoxy-D-xylulose 5-phosphate + Iminoglycine + Thiocarboxy-[sulfur-carrier protein] <=> 2-[(2R,5Z)-2-Carboxy-4-methylthiazol-5(2H)-ylidene]ethyl phosphate + Sulfur-carrier protein + 2 H2O (R10247, EC 2.8.1.10). Catalysed by thiazole synthase: Lbuc_2169.
5. 2-[(2R,5Z)-2-Carboxy-4-methylthiazol-5(2H)-ylidene]ethyl phosphate <=> 2-(2-Carboxy-4-methylthiazol-5-yl)ethyl phosphate. Reaction R09977. No gene is listed for this step.
6. New starting compound: Aminoimidazole ribotide <=> 4-Amino-2-methyl-5-(phosphooxymethyl)pyrimidine. Reaction R03472. No gene is listed for this step.
7. 4-Amino-2-methyl-5-(phosphooxymethyl)pyrimidine <=> 4-Amino-5-hydroxymethyl-2-methylpyrimidine diphosphate. Reaction R04509 (Lbuc_0526, Lbuc_2042), as in step 3 of reaction sequence 17.
8. 4-Amino-5-hydroxymethyl-2-methylpyrimidine diphosphate + 2-(2-Carboxy-4-methylthiazol-5-yl)ethyl phosphate <=> Thiamin monophosphate. 4-Amino-5-hydroxymethyl-2-methylpyrimidine diphosphate + 2-(2-Carboxy-4-methylthiazol-5-yl)ethyl phosphate <=> Thiamin monophosphate + Diphosphate + CO2 (R10712, EC 2.5.1.3). Catalysed by thiamine-phosphate pyrophosphorylase: Lbuc_0527, Lbuc_2166.
9. Thiamin monophosphate <=> Thiamin diphosphate. Reaction R00617. No gene is listed for this step.

[Reaction sequence 30 (genes listed for only part of it)]
1. Chorismate <=> Isochorismate. Reaction R01717. No gene is listed for this step.
2. Isochorismate <=> 2-Succinyl-5-enolpyruvyl-6-hydroxy-3-cyclohexene-1-carboxylate. Reaction R08165. No gene is listed for this step.
3. 2-Succinyl-5-enolpyruvyl-6-hydroxy-3-cyclohexene-1-carboxylate <=> (1R,6R)-6-Hydroxy-2-succinylcyclohexa-2,4-diene-1-carboxylate. Reaction R08166. No gene is listed for this step.
4. (1R,6R)-6-Hydroxy-2-succinylcyclohexa-2,4-diene-1-carboxylate <=> 2-Succinylbenzoate. Reaction R04031. No gene is listed for this step.
5. 2-Succinylbenzoate <=> 2-Succinylbenzoyl-CoA. ATP + 2-Succinylbenzoate + CoA <=> AMP + Diphosphate + 2-Succinylbenzoyl-CoA (R04030, EC 6.2.1.26). Catalysed by o-succinylbenzoate---CoA ligase: Lbuc_0313.
6. 2-Succinylbenzoyl-CoA <=> 1,4-Dihydroxy-2-naphthoyl-CoA. 2-Succinylbenzoyl-CoA <=> 1,4-Dihydroxy-2-naphthoyl-CoA + H2O (R07263, EC 4.1.3.36). Catalysed by naphthoate synthase: Lbuc_0312.
7. 1,4-Dihydroxy-2-naphthoyl-CoA <=> 1,4-Dihydroxy-2-naphthoate. 1,4-Dihydroxy-2-naphthoyl-CoA + H2O <=> 1,4-Dihydroxy-2-naphthoate + CoA (R07262, EC 3.1.2.28). Catalysed by 1,4-dihydroxy-2-naphthoyl-CoA hydrolase: Lbuc_0311.
8. 1,4-Dihydroxy-2-naphthoate + all-trans-Polyprenyl diphosphate <=> Demethylmenaquinol. all-trans-Polyprenyl diphosphate + 1,4-Dihydroxy-2-naphthoate <=> Demethylmenaquinol + Diphosphate + CO2 (R10757, EC 2.5.1.74). Catalysed by 1,4-dihydroxy-2-naphthoate polyprenyltransferase: Lbuc_0287.
9. Demethylmenaquinol <=> Menaquinol. Demethylmenaquinol + S-Adenosyl-L-methionine <=> Menaquinol + S-Adenosyl-L-homocysteine (R09736, EC 2.1.1.163). Catalysed by demethylmenaquinone methyltransferase / 2-methoxy-6-polyprenyl-1,4-benzoquinol methylase: Lbuc_0288.

[Reaction sequence 31 (genes listed for only part of it)]
1. IMP <=> Xanthosine 5'-phosphate. IMP + NAD+ + H2O <=> Xanthosine 5'-phosphate + NADH + H+ (R01130, EC 1.1.1.205). Catalysed by IMP dehydrogenase: Lbuc_0595.
2. Xanthosine 5'-phosphate <=> GMP. ATP + Xanthosine 5'-phosphate + Ammonia <=> AMP + Diphosphate + GMP (R01230, EC 6.3.5.2). Catalysed by GMP synthase (glutamine-hydrolysing): Lbuc_1811. Alternatively: ATP + Xanthosine 5'-phosphate + L-Glutamine + H2O <=> AMP + Diphosphate + GMP + L-Glutamate (R01231, EC 6.3.5.2). Catalysed by GMP synthase (glutamine-hydrolysing): Lbuc_1811.
3. GMP <=> GDP. ATP + GMP <=> ADP + GDP (R00332, EC 2.7.4.8). Catalysed by guanylate kinase: Lbuc_1140, Lbuc_1840.
4. GDP <=> GTP. Reaction R00330. No gene is listed for this step.

[Reaction sequence 32 (genes listed for only part of it)]
1. ADP <=> dADP. dADP + Thioredoxin disulfide + H2O <=> Thioredoxin + ADP (R02017, EC 1.17.4.1). Catalysed by ribonucleoside-diphosphate reductase alpha chain: Lbuc_1380; ribonucleoside-diphosphate reductase beta chain: Lbuc_1381.
2. dADP <=> dATP. Reaction R01137. No gene is listed for this step.
3. New starting compound: GDP <=> dGDP. dGDP + Thioredoxin disulfide + H2O <=> GDP + Thioredoxin (R02019, EC 1.17.4.1). Catalysed by ribonucleoside-diphosphate reductase alpha chain: Lbuc_1380; ribonucleoside-diphosphate reductase beta chain: Lbuc_1381.
4. dGDP <=> dGTP. Reaction R01857. No gene is listed for this step.
5. New starting compound: CDP <=> dCDP. dCDP + Thioredoxin disulfide + H2O <=> Thioredoxin + CDP (R02024, EC 1.17.4.1). Catalysed by ribonucleoside-diphosphate reductase alpha chain: Lbuc_1380; ribonucleoside-diphosphate reductase beta chain: Lbuc_1381.
6. dCDP <=> dCTP. Reaction R02326. No gene is listed for this step.
7. New starting compound: UDP <=> dUDP. dUDP + Thioredoxin disulfide + H2O <=> Thioredoxin + UDP (R02018, EC 1.17.4.1). Catalysed by ribonucleoside-diphosphate reductase alpha chain: Lbuc_1380; ribonucleoside-diphosphate reductase beta chain: Lbuc_1381.

This pathway is Metabolic pathways - Lentilactobacillus buchneri NRRL B-30929.
KEGG pathway lbh01100
